A KEGG organism pathway
Organism: Escherichia coli O18:K1:H7 UTI89 (UPEC) (Prokaryotes > Bacteria > Enterobacteria > Escherichia) (part 9 of 9)
Genes are placed on KEGG's reference pathway by orthology. The organism may not use every step.

[Further reactions]
- Arachidonate <=> Phosphatidylcholine. Phosphatidylcholine + H2O <=> 1-Acyl-sn-glycero-3-phosphocholine + Arachidonate (R01317, EC 3.1.1.4). Catalysed by phospholipase A1/A2: pldA.
- Nicotinamide-beta-riboside <=> Nicotinamide. Nicotinamide-beta-riboside + Orthophosphate <=> Nicotinamide + alpha-D-Ribose 1-phosphate (R02294, EC 2.4.2.1). Catalysed by purine-nucleoside phosphorylase: xapA; purine-nucleoside phosphorylase: deoD.
- Nicotinamide-beta-riboside <=> Nicotinamide D-ribonucleotide. Nicotinamide D-ribonucleotide + H2O <=> Nicotinamide-beta-riboside + Orthophosphate (R02323, EC 3.1.3.5). Catalysed by 5'-nucleotidase: nagD; 5'/3'-nucleotidase: surE; 5'-nucleotidase / UDP-sugar diphosphatase: ushA.
- Nicotinamide D-ribonucleotide <=> NAD+. NAD+ + H2O <=> AMP + Nicotinamide D-ribonucleotide (R00103, EC 3.6.1.22, 3.6.1.9). Catalysed by NAD+ diphosphatase: nudC; nucleoside triphosphate diphosphatase: mazG.
- Nicotinamide D-ribonucleotide <=> NAD+. ATP + Nicotinamide D-ribonucleotide <=> Diphosphate + NAD+ (R00137, EC 2.7.7.1, 2.7.7.18). Catalysed by nicotinate-nucleotide adenylyltransferase: ybeN; HTH-type transcriptional regulator, transcriptional repressor of NAD biosynthesis genes: UTI89_C4628, nadR.
- Nicotinamide D-ribonucleotide <=> Nicotinate D-ribonucleotide. Nicotinamide D-ribonucleotide + H2O <=> Nicotinate D-ribonucleotide + Ammonia (R02322, EC 3.5.1.42). Catalysed by nicotinamide-nucleotide amidase: ygaD (UTI89_C3062).
- Nicotinamide-beta-riboside <=> Nicotinamide D-ribonucleotide. ATP + Nicotinamide-beta-riboside <=> ADP + Nicotinamide D-ribonucleotide (R02324, EC 2.7.1.22). Catalysed by HTH-type transcriptional regulator, transcriptional repressor of NAD biosynthesis genes: UTI89_C4628, nadR.
- L-Rhamnose <=> L-Rhamnulose (R02437, EC 5.3.1.14). Catalysed by L-rhamnose isomerase: rhaA (UTI89_C4486).
- L-Rhamnulose <=> L-Rhamnulose 1-phosphate. ATP + L-Rhamnulose <=> ADP + L-Rhamnulose 1-phosphate (R03014, EC 2.7.1.5). Catalysed by rhamnulokinase: rhaB.
- L-Rhamnulose 1-phosphate <=> Glycerone phosphate. L-Rhamnulose 1-phosphate <=> Glycerone phosphate + (S)-Lactaldehyde (R02263, EC 4.1.2.19). Catalysed by rhamnulose-1-phosphate aldolase: rhaD.
- L-Rhamnonate <=> 2-Dehydro-3-deoxy-L-rhamnonate. L-Rhamnonate <=> 2-Dehydro-3-deoxy-L-rhamnonate + H2O (R03774, EC 4.2.1.90). Catalysed by L-rhamnonate dehydratase: yfaW (UTI89_C2529).
- 2-Dehydro-3-deoxy-L-rhamnonate <=> (S)-Lactaldehyde. 2-Dehydro-3-deoxy-L-rhamnonate <=> (S)-Lactaldehyde + Pyruvate (R02261, EC 4.1.2.53). Catalysed by 2-dehydro-3-deoxy-L-rhamnonate aldolase: yfaU (UTI89_C2527).
- Deoxycytidine <=> Deoxyuridine. Deoxycytidine + H2O <=> Deoxyuridine + Ammonia (R02485, EC 3.5.4.5). Catalysed by cytidine deaminase: cdd.
- Deoxyuridine <=> dUMP. ATP + Deoxyuridine <=> ADP + dUMP (R02099, EC 2.7.1.21). Catalysed by thymidine kinase: tdk.
- Deoxyuridine <=> dUMP. dUMP + H2O <=> Deoxyuridine + Orthophosphate (R02102, EC 3.1.3.5, 3.1.3.89, 3.1.3.-). Catalysed by 5'-nucleotidase: nagD; 5'/3'-nucleotidase: surE; 5'-nucleotidase: yfdR1, yfdR2; 5'-deoxynucleotidase: yfbR; pyrimidine 5'-nucleotidase: yjjG; 5'-nucleotidase / UDP-sugar diphosphatase: ushA.
- Deoxyuridine <=> Uracil. Deoxyuridine + Orthophosphate <=> Uracil + 2-Deoxy-D-ribose 1-phosphate (R02484, EC 2.4.2.3, 2.4.2.4, 2.4.2.1). Catalysed by uridine phosphorylase: udp; thymidine phosphorylase: deoA; purine-nucleoside phosphorylase: xapA; purine-nucleoside phosphorylase: deoD.
- (R)-Lactaldehyde <=> Methylglyoxal. (R)-Lactaldehyde + NAD+ <=> Methylglyoxal + NADH + H+ (R02527, EC 1.1.1.79). Catalysed by glyoxylate/hydroxypyruvate reductase: ycdW.
- (R)-S-Lactoylglutathione <=> Methylglyoxal. (R)-S-Lactoylglutathione <=> Glutathione + Methylglyoxal (R02530, EC 4.4.1.5). Catalysed by lactoylglutathione lyase: gloA (UTI89_C1842).
- Mannitol <=> D-Mannitol 1-phosphate. Protein N(pi)-phospho-L-histidine + Mannitol <=> Protein histidine + D-Mannitol 1-phosphate (R02704, EC 2.7.1.197). Catalysed by mannitol PTS system EIIA component: cmtB (UTI89_C3321); mannitol PTS system EIICBA or EIICB component: cmtA (UTI89_C3320), mtlA (UTI89_C4137).
- beta-D-Fructose 6-phosphate <=> alpha-D-Glucose 6-phosphate. alpha-D-Glucose 6-phosphate <=> beta-D-Fructose 6-phosphate (R02740, EC 5.3.1.9). Catalysed by glucose-6-phosphate isomerase: pgi.
- 2-Deoxy-D-ribose 1-phosphate <=> 2-Deoxy-D-ribose 5-phosphate (R02749, EC 5.4.2.7). Catalysed by phosphopentomutase: yhfW, deoB.
- 2-Deoxy-D-ribose 5-phosphate <=> D-Glyceraldehyde 3-phosphate. 2-Deoxy-D-ribose 5-phosphate <=> D-Glyceraldehyde 3-phosphate + Acetaldehyde (R01066, EC 4.1.2.4). Catalysed by deoxyribose-phosphate aldolase: deoC (UTI89_C5152).
- 2-Deoxy-D-ribose 5-phosphate <=> Deoxyribose. 2-Deoxy-D-ribose 5-phosphate + ADP <=> Deoxyribose + ATP (R02750, EC 2.7.1.15). Catalysed by ribokinase: rbsK.
- 3-Oxoacyl-[acyl-carrier protein] <=> (3R)-3-Hydroxyacyl-[acyl-carrier protein]. (3R)-3-Hydroxyacyl-[acyl-carrier protein] + NADP+ <=> 3-Oxoacyl-[acyl-carrier protein] + NADPH + H+ (R02767, EC 1.1.1.100). Catalysed by 3-oxoacyl-[acyl-carrier protein] reductase: fabG.
- (3R)-3-Hydroxyacyl-[acyl-carrier protein] <=> trans-2,3-Dehydroacyl-[acyl-carrier protein]. (3R)-3-Hydroxyacyl-[acyl-carrier protein] <=> trans-2,3-Dehydroacyl-[acyl-carrier protein] + H2O (R10208, EC 4.2.1.59). Catalysed by 3-hydroxyacyl-[acyl-carrier protein] dehydratase / trans-2-decenoyl-[acyl-carrier protein] isomerase: fabA; 3-hydroxyacyl-[acyl-carrier-protein] dehydratase: fabZ.
- UDP-N-acetylmuramoyl-L-alanine <=> UDP-N-acetylmuramoyl-L-alanyl-D-glutamate. ATP + UDP-N-acetylmuramoyl-L-alanine + D-Glutamate <=> ADP + Orthophosphate + UDP-N-acetylmuramoyl-L-alanyl-D-glutamate (R02783, EC 6.3.2.9). Catalysed by UDP-N-acetylmuramoylalanine--D-glutamate ligase: murD (UTI89_C0097).
- UDP-N-acetylmuramoyl-L-alanyl-gamma-D-glutamyl-L-lysine <=> UDPMurNAc(oyl-L-Ala-D-gamma-Glu-L-Lys-D-Ala-D-Ala). ATP + UDP-N-acetylmuramoyl-L-alanyl-gamma-D-glutamyl-L-lysine + D-Alanyl-D-alanine <=> ADP + Orthophosphate + UDPMurNAc(oyl-L-Ala-D-gamma-Glu-L-Lys-D-Ala-D-Ala) (R04573, EC 6.3.2.10). Catalysed by UDP-N-acetylmuramoyl-tripeptide--D-alanyl-D-alanine ligase: murF.
- UDPMurNAc(oyl-L-Ala-D-gamma-Glu-L-Lys-D-Ala-D-Ala) <=> MurAc(oyl-L-Ala-D-gamma-Glu-L-Lys-D-Ala-D-Ala)-diphospho-undecaprenol. UDPMurNAc(oyl-L-Ala-D-gamma-Glu-L-Lys-D-Ala-D-Ala) + di-trans,poly-cis-Undecaprenyl phosphate <=> UMP + MurAc(oyl-L-Ala-D-gamma-Glu-L-Lys-D-Ala-D-Ala)-diphospho-undecaprenol (R05629, EC 2.7.8.13). Catalysed by phospho-N-acetylmuramoyl-pentapeptide-transferase: mraY.
- MurAc(oyl-L-Ala-D-gamma-Glu-L-Lys-D-Ala-D-Ala)-diphospho-undecaprenol <=> Undecaprenyl-diphospho-N-acetylmuramoyl-(N-acetylglucosamine)-L-alanyl-gamma-D-glutamyl-L-lysyl-D-alanyl-D-alanine. MurAc(oyl-L-Ala-D-gamma-Glu-L-Lys-D-Ala-D-Ala)-diphospho-undecaprenol + UDP-N-acetyl-alpha-D-glucosamine <=> Undecaprenyl-diphospho-N-acetylmuramoyl-(N-acetylglucosamine)-L-alanyl-gamma-D-glutamyl-L-lysyl-D-alanyl-D-alanine + UDP (R05662, EC 2.4.1.227). Catalysed by UDP-N-acetylglucosamine--N-acetylmuramyl-(pentapeptide) pyrophosphoryl-undecaprenol N-acetylglucosamine transferase: murG.
- XTP <=> Xanthosine 5'-phosphate. XTP + H2O <=> Xanthosine 5'-phosphate + Diphosphate (R02720, EC 3.6.1.66). Catalysed by XTP/dITP diphosphohydrolase: yggV.
- L-Sorbose <=> Sorbose 1-phosphate. Protein N(pi)-phospho-L-histidine + L-Sorbose <=> Protein histidine + Sorbose 1-phosphate (R04076, EC 2.7.1.206). Catalysed by sorbose PTS system EIIA component: UTI89_C4587; sorbose PTS system EIIB component: UTI89_C4586; sorbose PTS system EIIC component: UTI89_C4585; sorbose PTS system EIID component: UTI89_C4584.
- Pantetheine <=> Pantetheine 4'-phosphate. ATP + Pantetheine <=> ADP + Pantetheine 4'-phosphate (R02971, EC 2.7.1.33). Catalysed by type I pantothenate kinase: coaA.
- 3-Mercaptolactate <=> Mercaptopyruvate. 3-Mercaptolactate + NAD+ <=> Mercaptopyruvate + NADH + H+ (R03104, EC 1.1.1.27). Catalysed by L-lactate dehydrogenase: UTI89_C4637.
- UDP-N-acetylmuramoyl-L-alanine <=> UDP-N-acetylmuramate. ATP + UDP-N-acetylmuramate + L-Alanine <=> ADP + Orthophosphate + UDP-N-acetylmuramoyl-L-alanine (R03193, EC 6.3.2.8). Catalysed by UDP-N-acetylmuramate--alanine ligase: murC (UTI89_C0100).
- O-Acetyl-L-homoserine <=> L-Cystathionine. O-Acetyl-L-homoserine + L-Cysteine <=> L-Cystathionine + Acetate (R03217, EC 2.5.1.48). Catalysed by cystathionine gamma-synthase: metB.
- Pseudouridine <=> Pseudouridine 5'-phosphate. ATP + Pseudouridine <=> ADP + Pseudouridine 5'-phosphate (R03315, EC 2.7.1.83). Catalysed by pseudouridine kinase: yeiC (UTI89_C2440).
- (R)-3-(4-Hydroxyphenyl)lactate <=> 3-(4-Hydroxyphenyl)pyruvate. (R)-3-(4-Hydroxyphenyl)lactate + NAD+ <=> 3-(4-Hydroxyphenyl)pyruvate + NADH + H+ (R03337, EC 1.1.1.237). Catalysed by hydroxycarboxylate dehydrogenase B: ybiC.
- (R)-3-(4-Hydroxyphenyl)lactate <=> 3-(4-Hydroxyphenyl)pyruvate. (R)-3-(4-Hydroxyphenyl)lactate + NADP+ <=> 3-(4-Hydroxyphenyl)pyruvate + NADPH + H+ (R03339, EC 1.1.1.237). Catalysed by hydroxycarboxylate dehydrogenase B: ybiC.
- 2',3'-Cyclic AMP <=> 3'-AMP. 2',3'-Cyclic AMP + H2O <=> 3'-AMP (R03537, EC 3.1.4.16). Catalysed by 2',3'-cyclic-nucleotide 2'-phosphodiesterase / 3'-nucleotidase: cpdB (UTI89_C4822).
- 3'-AMP <=> Adenosine. 3'-AMP + H2O <=> Adenosine + Orthophosphate (R01562, EC 3.1.3.6). Catalysed by 2',3'-cyclic-nucleotide 2'-phosphodiesterase / 3'-nucleotidase: cpdB; 5'/3'-nucleotidase: surE.
- 2',3'-Cyclic UMP <=> 3'-UMP. 2',3'-Cyclic UMP + H2O <=> 3'-UMP (R03538, EC 3.1.4.16). Catalysed by 2',3'-cyclic-nucleotide 2'-phosphodiesterase / 3'-nucleotidase: cpdB.
- 3'-UMP <=> Uridine. 3'-UMP + H2O <=> Uridine + Orthophosphate (R01877, EC 3.1.3.6). Catalysed by 2',3'-cyclic-nucleotide 2'-phosphodiesterase / 3'-nucleotidase: cpdB; 5'/3'-nucleotidase: surE.
- Carbamate <=> Carbamoyl phosphate. ATP + Carbamate <=> ADP + Carbamoyl phosphate (R01395, EC 2.7.2.2, 6.3.5.5). Catalysed by carbamate kinase: yahI, arcC, yqeA, UTI89_C4405, UTI89_C4856; carbamoyl-phosphate synthase large subunit: carB; carbamoyl-phosphate synthase small subunit: carA.
- D-Allose <=> D-Allose 6-phosphate. ATP + D-Allose <=> ADP + D-Allose 6-phosphate (R03576, EC 2.7.1.55). Catalysed by allose kinase: yjcT (UTI89_C4680).
- D-Allose 6-phosphate <=> D-Allulose 6-phosphate (R09030, EC 5.3.1.6). Catalysed by ribose 5-phosphate isomerase B: rpiB.
- D-Allulose 6-phosphate <=> D-Fructose 6-phosphate (R09031, EC 5.1.3.-). Catalysed by D-allulose-6-phosphate 3-epimerase: yjcU (UTI89_C4681).
- L-Selenocysteine <=> L-Alanine + Hydrogen selenide. L-Selenocysteine + Reduced acceptor <=> Hydrogen selenide + L-Alanine + Acceptor (R03599, EC 4.4.1.16). Catalysed by cysteine desulfurase / selenocysteine lyase: sufS (UTI89_C1872).
- Hydrogen selenide <=> Selenophosphoric acid. ATP + Hydrogen selenide + H2O <=> AMP + Selenophosphoric acid + Orthophosphate (R03595, EC 2.7.9.3). Catalysed by selenide, water dikinase: selD (UTI89_C1959).
- Selenophosphoric acid <=> L-Selenocysteinyl-tRNA(Sec). L-Seryl-tRNA(Sec) + Selenophosphoric acid <=> L-Selenocysteinyl-tRNA(Sec) + Orthophosphate (R08219, EC 2.9.1.1). Catalysed by L-seryl-tRNA(Ser) seleniumtransferase: selA (UTI89_C4133).
- Linoleate <=> Phosphatidylcholine. Phosphatidylcholine + H2O <=> 1-Acyl-sn-glycero-3-phosphocholine + Linoleate (R07064, EC 3.1.1.4). Catalysed by phospholipase A1/A2: pldA.
- Glutaminyl-tRNA <=> L-Glutamine. ATP + L-Glutamine + tRNA(Gln) <=> AMP + Diphosphate + Glutaminyl-tRNA (R03652, EC 6.1.1.18). Catalysed by glutaminyl-tRNA synthetase: glnS (UTI89_C0684).
- Phylloquinone <=> Phylloquinol. Phylloquinone + NADH + H+ <=> Phylloquinol + NAD+ (R03816, EC 1.6.5.2). Catalysed by NAD(P)H dehydrogenase (quinone): wrbA, UTI89_C3109; NAD(P)H dehydrogenase (quinone): ytfG.
- 2',3'-Cyclic CMP <=> 3'-CMP. 2',3'-Cyclic CMP + H2O <=> 3'-CMP (R03929, EC 3.1.4.16). Catalysed by 2',3'-cyclic-nucleotide 2'-phosphodiesterase / 3'-nucleotidase: cpdB.
- 3'-CMP <=> Cytidine. 3'-CMP + H2O <=> Cytidine + Orthophosphate (R02370, EC 3.1.3.6). Catalysed by 2',3'-cyclic-nucleotide 2'-phosphodiesterase / 3'-nucleotidase: cpdB; 5'/3'-nucleotidase: surE.
- 3-Hydroxyisovaleryl-CoA <=> 3-Methylcrotonyl-CoA. 3-Hydroxyisovaleryl-CoA <=> 3-Methylcrotonyl-CoA + H2O (R04137, EC 4.2.1.17). Catalysed by 3-hydroxyacyl-CoA dehydrogenase / enoyl-CoA hydratase / 3-hydroxybutyryl-CoA epimerase: UTI89_C2625; 3-hydroxyacyl-CoA dehydrogenase / enoyl-CoA hydratase / 3-hydroxybutyryl-CoA epimerase / enoyl-CoA isomerase: fadB.
- alpha-D-Galactosyl-(1->4)-beta-D-galactosyl-(1->4)-beta-D-glucosyl-(1<->1)-ceramide <=> Lactosylceramide. alpha-D-Galactosyl-(1->4)-beta-D-galactosyl-(1->4)-beta-D-glucosyl-(1<->1)-ceramide + H2O <=> D-Galactose + Lactosylceramide (R03618, EC 3.2.1.22). Catalysed by alpha-galactosidase: melA.
- (2S,3S)-3-Hydroxy-2-methylbutanoyl-CoA <=> 2-Methylacetoacetyl-CoA. (2S,3S)-3-Hydroxy-2-methylbutanoyl-CoA + NAD+ <=> 2-Methylacetoacetyl-CoA + NADH + H+ (R04203, EC 1.1.1.35). Catalysed by 3-hydroxyacyl-CoA dehydrogenase / enoyl-CoA hydratase / 3-hydroxybutyryl-CoA epimerase: UTI89_C2625; 3-hydroxyacyl-CoA dehydrogenase / enoyl-CoA hydratase / 3-hydroxybutyryl-CoA epimerase / enoyl-CoA isomerase: fadB.
- (2S,3S)-3-Hydroxy-2-methylbutanoyl-CoA <=> 2-Methylbut-2-enoyl-CoA. (2S,3S)-3-Hydroxy-2-methylbutanoyl-CoA <=> 2-Methylbut-2-enoyl-CoA + H2O (R04204, EC 4.2.1.17). Catalysed by 3-hydroxyacyl-CoA dehydrogenase / enoyl-CoA hydratase / 3-hydroxybutyryl-CoA epimerase: UTI89_C2625; 3-hydroxyacyl-CoA dehydrogenase / enoyl-CoA hydratase / 3-hydroxybutyryl-CoA epimerase / enoyl-CoA isomerase: fadB.
- L-Selenocysteine <=> L-Selenocystathionine. O-Phosphorylhomoserine + L-Selenocysteine <=> L-Selenocystathionine + Orthophosphate (R04944, EC 2.5.1.48). Catalysed by cystathionine gamma-synthase: metB.
- L-Selenocystathionine <=> Selenohomocysteine. L-Selenocystathionine + H2O <=> Selenohomocysteine + Ammonia + Pyruvate (R04941, EC 4.4.1.13). Catalysed by cysteine-S-conjugate beta-lyase: metC; cysteine-S-conjugate beta-lyase: UTI89_C1099, malY, UTI89_C3214, UTI89_C4977.
- Selenohomocysteine <=> L-Selenomethionine. Selenohomocysteine + 5-Methyltetrahydropteroyltri-L-glutamate <=> L-Selenomethionine + Tetrahydropteroyltri-L-glutamate (R09365, EC 2.1.1.13, 2.1.1.14). Catalysed by 5-methyltetrahydrofolate--homocysteine methyltransferase: metH; 5-methyltetrahydropteroyltriglutamate--homocysteine methyltransferase: metE.
- L-Selenomethionine <=> Selenomethionyl-tRNA(Met). ATP + L-Selenomethionine + tRNA(Met) <=> AMP + Diphosphate + Selenomethionyl-tRNA(Met) (R04773, EC 6.1.1.10). Catalysed by methionyl-tRNA synthetase: metG (UTI89_C2388).
- L-Selenocysteine <=> L-Selenocystathionine. O-Succinyl-L-homoserine + L-Selenocysteine <=> L-Selenocystathionine + Succinate (R04946, EC 2.5.1.48). Catalysed by cystathionine gamma-synthase: metB.
- D-Urobilinogen <=> Bilirubin beta-diglucuronide. Bilirubin beta-diglucuronide + 2 H2O + 3 Reduced acceptor <=> D-Urobilinogen + 2 D-Glucuronate + 3 Acceptor (R04979, EC 3.2.1.31). Catalysed by beta-glucuronidase: uidA.
- 2',3'-Cyclic GMP <=> Guanosine 3'-phosphate. 2',3'-Cyclic GMP + H2O <=> Guanosine 3'-phosphate (R05135, EC 3.1.4.16). Catalysed by 2',3'-cyclic-nucleotide 2'-phosphodiesterase / 3'-nucleotidase: cpdB.
- Guanosine 3'-phosphate <=> Guanosine. Guanosine 3'-phosphate + H2O <=> Guanosine + Orthophosphate (R02148, EC 3.1.3.6). Catalysed by 2',3'-cyclic-nucleotide 2'-phosphodiesterase / 3'-nucleotidase: cpdB; 5'/3'-nucleotidase: surE.
- trans-3-Chloroallyl aldehyde <=> trans-3-Chloro-2-propene-1-ol. trans-3-Chloro-2-propene-1-ol + NAD+ <=> trans-3-Chloroallyl aldehyde + NADH + H+ (R05233, EC 1.1.1.1). Catalysed by S-(hydroxymethyl)glutathione dehydrogenase / alcohol dehydrogenase: adhC; acetaldehyde dehydrogenase / alcohol dehydrogenase: adhE; alcohol dehydrogenase, propanol-preferring: adhP; alcohol dehydrogenase: yiaY.
- cis-3-Chloroallyl aldehyde <=> cis-3-Chloro-2-propene-1-ol. cis-3-Chloro-2-propene-1-ol + NAD+ <=> cis-3-Chloroallyl aldehyde + NADH + H+ (R05234, EC 1.1.1.1). Catalysed by S-(hydroxymethyl)glutathione dehydrogenase / alcohol dehydrogenase: adhC; acetaldehyde dehydrogenase / alcohol dehydrogenase: adhE; alcohol dehydrogenase, propanol-preferring: adhP; alcohol dehydrogenase: yiaY.
- cis-2-Chloro-4-carboxymethylenebut-2-en-1,4-olide <=> 2-Chloromaleylacetate. cis-2-Chloro-4-carboxymethylenebut-2-en-1,4-olide + H2O <=> 2-Chloromaleylacetate (R05511, EC 3.1.1.45). Catalysed by carboxymethylenebutenolidase: UTI89_C4410.
- D-Galactarate <=> 5-Dehydro-4-deoxy-D-glucarate. D-Galactarate <=> 5-Dehydro-4-deoxy-D-glucarate + H2O (R05608, EC 4.2.1.42). Catalysed by galactarate dehydratase: garD (UTI89_C3559).
- Reduced riboflavin <=> Riboflavin. Reduced riboflavin + NADP+ <=> Riboflavin + NADPH + H+ (R05707, EC 1.5.1.41). Catalysed by NAD(P)H-flavin reductase: fre.
- D-Sorbitol <=> Sorbitol 6-phosphate. Protein N(pi)-phospho-L-histidine + D-Sorbitol <=> Protein histidine + Sorbitol 6-phosphate (R05820, EC 2.7.1.198). Catalysed by glucitol/sorbitol PTS system EIIA component: srlB (UTI89_C3066); glucitol/sorbitol PTS system EIIB component: srlE (UTI89_C3065); glucitol/sorbitol PTS system EIIC component: srlA (UTI89_C3064).
- Sorbitol 6-phosphate <=> Sorbose 1-phosphate. Sorbitol 6-phosphate + NADP+ <=> Sorbose 1-phosphate + NADPH + H+ (R03234, EC 1.1.1.-). Catalysed by L-sorbose 1-phosphate reductase: UTI89_C3319, UTI89_C4583.
- Sorbitol 6-phosphate <=> D-Fructose 6-phosphate. Sorbitol 6-phosphate + NAD+ <=> D-Fructose 6-phosphate + NADH + H+ (R07133, EC 1.1.1.140). Catalysed by sorbitol-6-phosphate 2-dehydrogenase: srlD (UTI89_C3067), UTI89_C4588.
- L-Allothreonine <=> Glycine. L-Allothreonine <=> Glycine + Acetaldehyde (R06171, EC 4.1.2.48). Catalysed by threonine aldolase: ybjU.
- Quinate <=> 3-Dehydroquinate. Quinate + NADP+ <=> 3-Dehydroquinate + NADPH + H+ (R06846, EC 1.1.1.282). Catalysed by quinate/shikimate dehydrogenase: ydiB.
- 1-(1-Alkenyl)-sn-glycero-3-phosphoethanolamine <=> O-1-Alk-1-enyl-2-acyl-sn-glycero-3-phosphoethanolamine. O-1-Alk-1-enyl-2-acyl-sn-glycero-3-phosphoethanolamine + H2O <=> 1-(1-Alkenyl)-sn-glycero-3-phosphoethanolamine + Carboxylate (R07379, EC 3.1.1.4). Catalysed by phospholipase A1/A2: pldA.
- (R)-Lipoate <=> Lipoyl-AMP. ATP + (R)-Lipoate <=> Diphosphate + Lipoyl-AMP (R07770, EC 6.3.1.20). Catalysed by lipoate---protein ligase: lplA.
- 4-Fluoromuconolactone <=> 2-Maleylacetate. 4-Fluoromuconolactone + H2O <=> 2-Maleylacetate + Hydrofluoric acid (R08121, EC 3.1.1.45). Catalysed by carboxymethylenebutenolidase: UTI89_C4410.
- N-Acetyl-D-galactosamine <=> N-Acetyl-D-galactosamine 6-phosphate. N-Acetyl-D-galactosamine + Protein N(pi)-phospho-L-histidine <=> N-Acetyl-D-galactosamine 6-phosphate + Protein histidine (R08366, EC 2.7.1.-). Catalysed by N-acetylgalactosamine PTS system EIIA component: UTI89_C3565; N-acetylgalactosamine PTS system EIIB component: agaV (UTI89_C3562); N-acetylgalactosamine PTS system EIIC component: UTI89_C3563; N-acetylgalactosamine PTS system EIID component: UTI89_C3564.
- N-Acetyl-D-galactosamine 6-phosphate <=> D-Galactosamine 6-phosphate. N-Acetyl-D-galactosamine 6-phosphate + H2O <=> D-Galactosamine 6-phosphate + Acetate (R05168, EC 3.5.1.-). Catalysed by N-acetylgalactosamine-6-phosphate deacetylase: UTI89_C3566.
- D-Galactosamine <=> D-Galactosamine 6-phosphate. D-Galactosamine + Protein N(pi)-phospho-L-histidine <=> D-Galactosamine 6-phosphate + Protein histidine (R08367, EC 2.7.1.-). Catalysed by N-acetylgalactosamine PTS system EIIA component: UTI89_C3565; galactosamine PTS system EIIB component: agaB (UTI89_C3569); galactosamine PTS system EIIC component: agaC (UTI89_C3570); galactosamine PTS system EIID component: agaD (UTI89_C3571).
- Reduced riboflavin <=> Riboflavin. Reduced riboflavin + NAD+ <=> Riboflavin + NADH + H+ (R09750, EC 1.5.1.41). Catalysed by NAD(P)H-flavin reductase: fre.
- Linamarin <=> Acetone cyanohydrin. Linamarin + H2O <=> Acetone cyanohydrin + beta-D-Glucose (R10040, EC 3.2.1.21). Catalysed by beta-glucosidase: bglX.
- Biotin sulfoxide <=> Biotin. Biotin sulfoxide + NADPH + H+ <=> Biotin + NADP+ + H2O (R10127, EC 1.-.-.-). Catalysed by biotin/methionine sulfoxide reductase: bisC (UTI89_C4091).
- Propane-1,2-diol <=> Hydroxyacetone. Propane-1,2-diol + NAD+ <=> Hydroxyacetone + NADH + H+ (R10717, EC 1.1.1.6). Catalysed by glycerol dehydrogenase: gldA, cgrD.
- L-Allothreonine <=> L-2-Amino-3-oxobutanoic acid. L-Allothreonine + NADP+ <=> L-2-Amino-3-oxobutanoic acid + NADPH + H+ (R10851, EC 1.1.1.381). Catalysed by 3-hydroxy acid dehydrogenase / malonic semialdehyde reductase: ydfG.
- (S)-2-Aminobutanoate <=> 2-Oxobutanoate. (S)-2-Aminobutanoate + 2-Oxoglutarate <=> 2-Oxobutanoate + L-Glutamate (R10991, EC 2.6.1.42). Catalysed by branched-chain amino acid aminotransferase: ilvE.
- (S)-2-Aminobutanoate <=> gamma-L-Glutamyl-L-2-aminobutyrate. ATP + L-Glutamate + (S)-2-Aminobutanoate <=> ADP + Orthophosphate + gamma-L-Glutamyl-L-2-aminobutyrate (R10993, EC 6.3.2.2). Catalysed by glutamate---cysteine ligase: gshA.
- gamma-L-Glutamyl-L-2-aminobutyrate <=> Ophthalmate. ATP + gamma-L-Glutamyl-L-2-aminobutyrate + Glycine <=> ADP + Orthophosphate + Ophthalmate (R10994, EC 6.3.2.3). Catalysed by glutathione synthase: gshB.
- (R)-Lipoate <=> Enzyme N6-(lipoyl)lysine. ATP + (R)-Lipoate + [Lipoyl-carrier protein]-L-lysine <=> Protein N6-(lipoyl)lysine + AMP + Diphosphate (R11143, EC 6.3.1.20). Catalysed by lipoate---protein ligase: lplA.
- H. pylori KDO2-lipid IVA <=> Stearoyl-KDO2-lipid IVA. Octadecanoyl-[acyl-carrier protein] + H. pylori KDO2-lipid IVA <=> Stearoyl-KDO2-lipid IVA + Acyl-carrier protein (R12193, EC 2.3.1.-). Catalysed by Kdo2-lipid IVA lauroyltransferase/acyltransferase: htrB.
- Acyl-[acyl-carrier protein] <=> Acyl phosphate. Acyl-[acyl-carrier protein] + Orthophosphate <=> Acyl phosphate + Acyl-carrier protein (R12240, EC 2.3.1.274). Catalysed by phosphate acyltransferase: plsX (UTI89_C1215).
- (R)-Lipoate <=> Lipoylprotein. ATP + (R)-Lipoate + Glycine cleavage system H <=> Lipoylprotein + AMP + Diphosphate (R12433, EC 6.3.1.20). Catalysed by lipoate---protein ligase: lplA.
- Dihydrolipoate <=> Dihydrolipoyl-AMP. ATP + Dihydrolipoate <=> Dihydrolipoyl-AMP + Diphosphate (R12434). Catalysed by lipoate---protein ligase: lplA.
- Daidzin <=> Daidzein. Daidzin + H2O <=> Daidzein + beta-D-Glucose (R13051, EC 3.2.1.21). Catalysed by beta-glucosidase: bglX.
- Triuret <=> 1-Carboxybiuret. Triuret + H2O <=> 1-Carboxybiuret + Ammonia (R13636, EC 3.5.2.-). Catalysed by triuret hydrolase: UTI89_C4409.
- Acyl-[acyl-carrier protein] + Malonyl-[acyl-carrier protein] <=> 3-Oxoacyl-[acyl-carrier protein] + CO2 + Acyl-carrier protein (R02768, EC 2.3.1.179, 2.3.1.41). Catalysed by 3-oxoacyl-[acyl-carrier-protein] synthase I: fabB; 3-oxoacyl-[acyl-carrier-protein] synthase II: fabF.

[Other genes on the map]
- UTI89_C0730: hypothetical protein [K00424; EC 7.1.1.7]
- atpB (UTI89_C4293): membrane-bound ATP synthase F0 sector subunit a [K02108]
- atpF (UTI89_C4291): membrane-bound ATP synthase F0 sector subunit b [K02109]
- atpE (UTI89_C4292): membrane-bound ATP synthase F0 sector subunit c [K02110]
- atpA (UTI89_C4287): membrane-bound ATP synthase F1 sector alpha-subunit [K02111; EC 7.1.2.2, 7.2.2.1]
- atpD (UTI89_C4285): membrane-bound ATP synthase F1 sector beta-subunit [K02112; EC 7.1.2.2, 7.2.2.1]
- atpH (UTI89_C4289): membrane-bound ATP synthase F1 sector delta-subunit [K02113]
- atpC (UTI89_C4284): membrane-bound ATP synthase F1 sector epsilon-subunit [K02114]
- atpG (UTI89_C4286): membrane-bound ATP synthase F1 sector gamma-subunit [K02115]
- cyoC (UTI89_C0454): cytochrome o ubiquinol oxidase subunit III [K02299]
- cyoD (UTI89_C0452): cytochrome O ubiquinol oxidase protein CyoD [K02300]
- fucU (UTI89_C3176): protein of fucose operon [K02431; EC 5.1.3.29]
- nagB (UTI89_C0672): glucosamine-6-phosphate deaminase [K02564; EC 3.5.99.6]
- rfaC (UTI89_C4166): Lipopolysaccharide heptosyltransferase-1 [K02841; EC 2.4.99.23]
- rfaF (UTI89_C4165): ADP-heptose--lps heptosyltransferase II involved in lipopolysaccharide core biosynthesis [K02843; EC 2.4.99.24]
- rfaG (UTI89_C4174): lipopolysaccharide core biosynthesis glucosyltransferase I [K02844; EC 2.4.1.-]
- waaL (UTI89_C4167): putative lipid A-core surface polymer ligase [K02847; EC 2.4.99.26]
- rfaP (UTI89_C4173): lipopolysaccharide core biosynthesis protein rfaP [K02848; EC 2.7.1.235]
- rfaQ (UTI89_C4175): lipopolysaccharide core biosynthesis glycosyl transferase rfaQ [K02849; EC 2.4.99.25]
- rfaY (UTI89_C4170): lipopolysaccharide core biosynthesis protein rfaY [K02850; EC 2.7.1.-]
- rafI (UTI89_C4172): lipopolysaccharide 1,3-galactosyltransferase [K03275; EC 2.4.1.-]
- rfaJ (UTI89_C4171): lipopolysaccharide 1,2-glucosyltransferase [K03276; EC 2.4.1.-]
- torC (UTI89_C1060): cytochrome c-type protein TorC [K03532]
- torD (UTI89_C1062): chaperone protein TorD [K03533]
- ftsI (UTI89_C0093): peptidoglycan synthetase FtsI precursor [K03587; EC 3.4.16.4]
- mtgA (UTI89_C3644): monofunctional biosynthetic peptidoglycan transglycosylase [K03814; EC 2.4.99.28]
- ndh (UTI89_C1237): NADH dehydrogenase [K03885; EC 1.6.5.9]
- mrcB (UTI89_C0164): penicillin-binding protein 1B [K05365; EC 2.4.99.28, 3.4.16.4]
- mrcA (UTI89_C3894): penicillin-binding protein 1A [K05366; EC 2.4.99.28, 3.4.16.4]
- pbpC (UTI89_C2841): penicillin-binding protein 1C [K05367; EC 2.4.99.28]
- mrdA (UTI89_C0637): cell elongation, e phase; peptidoglycan synthetase; penicillin-binding protein 2 [K05515; EC 3.4.16.4]
- dacA (UTI89_C0634): D-alanyl-D-alanine carboxypeptidase, fraction A; penicillin-binding protein 5 [K07258; EC 3.4.16.4]
- dacC (UTI89_C0842): penicillin-binding protein 6 precursor [K07258; EC 3.4.16.4]
- dacB (UTI89_C3615): D-alanyl-D-alanine carboxypeptidase fraction [K07259; EC 3.4.16.4, 3.4.21.-]
- yecK (UTI89_C2077): cytochrome c-type protein TorY [K07821]
- yccB (UTI89_C1048): hypothetical protein [K22501; EC 7.1.1.7]
- yhbT (UTI89_C3584): hypothetical protein YhbT [K24843]
- UTI89_C3398: hypothetical protein [K28561; EC 1.-.-.-]
- ycgM (UTI89_C1366): putative isomerase [K29029; EC 5.3.2.2]

The pathway described above: Metabolic pathways - Escherichia coli O18:K1:H7 UTI89 (UPEC)
KEGG pathway eci01100

[Modules complete in this genome]
- Valine/isoleucine biosynthesis, pyruvate => valine / 2-oxobutanoate => isoleucine (M00019)
- Serine biosynthesis, glycerate-3P => serine (M00020)
- Cysteine biosynthesis, serine => cysteine (M00021)
- Shikimate pathway, phosphoenolpyruvate + erythrose-4P => chorismate (M00022)
- Tryptophan biosynthesis, chorismate => tryptophan (M00023)
- Phenylalanine biosynthesis, chorismate => phenylpyruvate => phenylalanine (M00024)
- Tyrosine biosynthesis, chorismate => HPP => tyrosine (M00025)
- GABA (gamma-Aminobutyrate) shunt (M00027)
- Riboflavin biosynthesis, plants and bacteria, GTP => riboflavin/FMN/FAD (M00125)
- Tetrahydrofolate biosynthesis, GTP => THF (M00126)
- Fumarate reductase, prokaryotes (M00150)
- C10-C20 isoprenoid biosynthesis, bacteria (M00364)
- Histidine biosynthesis, PRPP => histidine (M00026)
- Ornithine biosynthesis, glutamate => ornithine (M00028)
- Thiamine biosynthesis, prokaryotes, AIR (+ DXP/tyrosine) => TMP/TPP (M00127)
- De novo purine biosynthesis, PRPP + glutamine => IMP (M00048)
- Adenine ribonucleotide biosynthesis, IMP => ADP,ATP (M00049)
- Guanine ribonucleotide biosynthesis, IMP => GDP,GTP (M00050)
- De novo pyrimidine biosynthesis, glutamine (+ PRPP) => UMP (M00051)
- Pyrimidine ribonucleotide biosynthesis, UMP => UDP/UTP,CDP/CTP (M00052)
- Deoxyribonucleotide biosynthesis, ADP/GDP/CDP/UDP => dATP/dGTP/dCTP/dUTP (M00053)
- beta-Oxidation, acyl-CoA synthesis (M00086)
- Polyamine biosynthesis, arginine => agmatine => putrescine => spermidine (M00133)
- KDO2-lipid A biosynthesis, Raetz pathway, LpxL-LpxM type (M00060)
- Glucuronate degradation, glucuronate => pyruvate + glyceraldehyde-3P (M00061)
- CMP-KDO biosynthesis, ribulose-5P => CMP-KDO (M00063)
- ADP-LDmanHep biosynthesis, sedoheptulose-7P => ADP-LDmanHep (M00064)
- Cytochrome bd ubiquinol oxidase (M00153)
- NADH:quinone oxidoreductase, prokaryotes (M00144)
- Succinate dehydrogenase, prokaryotes (M00149)
- Citrate cycle, first carbon oxidation, oxaloacetate => 2-oxoglutarate (M00010)
- Citrate cycle, second carbon oxidation, 2-oxoglutarate => oxaloacetate (M00011)
- Glyoxylate cycle (M00012)
- Glycolysis, core module involving three-carbon compounds (M00002)
- Gluconeogenesis, oxaloacetate => fructose-6P (M00003)
- Pentose phosphate pathway (Pentose phosphate cycle) (M00004)
- PRPP biosynthesis, ribose-5P => PRPP (M00005)
- Pentose phosphate pathway, oxidative phase, glucose-6P => ribulose-5P (M00006)
- Glycolysis (Embden-Meyerhof pathway), glucose => pyruvate (M00001)
- NAD biosynthesis, aspartate => quinolinate => NAD (M00115)
- Menaquinone biosynthesis, chorismate (+ polyprenyl-PP) => menaquinol (M00116)
- Ubiquinone biosynthesis, prokaryotes, chorismate (+ polyprenyl-PP) => ubiquinol (M00117)
- Glutathione biosynthesis, glutamate => glutathione (M00118)
- Pantothenate biosynthesis, valine/L-aspartate => pantothenate (M00119)
- Pentose phosphate pathway, non-oxidative phase, fructose-6P => ribose-5P (M00007)
- Entner-Doudoroff pathway, glucose-6P => glyceraldehyde-3P + pyruvate (M00008)
- Citrate cycle (TCA cycle, Krebs cycle) (M00009)
- Proline biosynthesis, glutamate => proline (M00015)
- Lysine biosynthesis, succinyl-DAP pathway, aspartate => lysine (M00016)
- Methionine biosynthesis, aspartate => homoserine => methionine (M00017)
- Threonine biosynthesis, aspartate => homoserine => threonine (M00018)
- Coenzyme A biosynthesis, pantothenate => CoA (M00120)
- Heme biosynthesis, plants and bacteria, glutamate => heme (M00121)
- Biotin biosynthesis, pimeloyl-ACP/CoA => biotin (M00123)
- Pyridoxal phosphate biosynthesis, erythrose-4P => pyridoxal-P (M00124)
- C5 isoprenoid biosynthesis, non-mevalonate pathway (M00096)
- Assimilatory sulfate reduction, sulfate => H2S (M00176)
- UDP-Glc biosynthesis, Glc => UDP-Glc (M00549)
- Ascorbate degradation, ascorbate => D-xylulose-5P (M00550)
- Galactonate degradation, De Ley-Doudoroff pathway, galactonate => glycerate-3P (M00552)
- Betaine biosynthesis, choline => betaine (M00555)
- Glycine cleavage system (M00621)
- Galactose degradation, Leloir pathway, galactose => alpha-D-glucose-1P (M00632)
- Und-P-alpha-L-Ara4N biosynthesis, UDP-Glc => UDP-L-Ara4FN => Und-P-alpha-L-Ara4N (M00761)
- Cytochrome o ubiquinol oxidase (M00417)
- UDP-Gal biosynthesis, Gal => UDP-Gal (M00554)
- Dissimilatory nitrate reduction, nitrate => ammonia (M00530)
- Isoleucine biosynthesis, threonine => 2-oxobutanoate => isoleucine (M00570)
- Pimeloyl-ACP biosynthesis, BioC-BioH pathway, malonyl-ACP => pimeloyl-ACP (M00572)
- Galacturonate degradation, bacteria, galacturonate => pyruvate + glyceraldehyde-3P (M00631)
- F-type ATPase, prokaryotes and chloroplasts (M00157)
- Phosphate acetyltransferase-acetate kinase pathway, acetyl-CoA => acetate (M00579)
- Leucine biosynthesis, 2-oxoisovalerate => 2-oxoisocaproate (M00432)
- Fatty acid biosynthesis, initiation (M00082)
- Fatty acid biosynthesis, elongation (M00083)
- CAM (Crassulacean acid metabolism), dark (M00168)
- Pyruvate oxidation, pyruvate => acetyl-CoA (M00307)
- beta-Oxidation (M00087)
- Phosphatidylethanolamine (PE) biosynthesis, PA => PS => PE (M00093)
- Arginine biosynthesis, ornithine => arginine (M00844)
- Siroheme biosynthesis, glutamyl-tRNA => siroheme (M00846)
- Glycogen degradation, glycogen => glucose-6P (M00855)
- dTDP-L-Rha biosynthesis, Glc-1P => dTDP-L-Rha (M00793)
- Glycogen biosynthesis, glucose-1P => glycogen/starch (M00854)
- Arginine succinyltransferase pathway, arginine => glutamate (M00879)
- Lipoic acid biosynthesis, plants and bacteria, octanoyl-ACP => dihydrolipoyl-E2/H (M00881)
- Molybdenum cofactor biosynthesis, GTP => molybdenum cofactor (M00880)
- Pyrimidine deoxyribonucleotide biosynthesis, UDP => dTTP (M00938)
- Pyrimidine degradation, uracil => 3-hydroxypropanoate (M00939)
- CMP-Neu5Ac biosynthesis, bacteria, UDP-GlcNAc => CMP-Neu5Ac (M00922)
- Proline degradation, proline => glutamate (M00970)
- Lysine degradation, bacteria, L-lysine => succinate (M00956)
- Guanine ribonucleotide degradation, GMP => Urate (M00959)
- UDP-GlcNAc biosynthesis, prokaryotes, Fru-6P => UDP-GlcNAc (M00909)
- Adenine ribonucleotide degradation, AMP => Urate (M00958)
- Thiamine salvage pathway, HMP/HET => TMP (M00899)
- Ubiquinone biosynthesis, O2-independent, prokaryotes, chorismate (+ polyprenyl-PP) => ubiquinol (M00989)
- UDP-MurNAc biosynthesis, Fru-6P => UDP-MurNAc (M00995)
- GDP-L-Fuc biosynthesis, GDP-Man => GDP-L-Fuc (M01016)
- PreQ1 biosynthesis, GTP => 7-Aminomethyl-7-deazaguanine (M00988)
- UDP-ManNAcA biosynthesis, UDP-GlcNAc => UDP-ManNAcA (M01014)
- dTDP-D-Fuc4NAc biosynthesis, Glc-1P => dTDP-D-Fuc4NAc (M01025)
- Methylcitrate cycle (M00982)
- GDP-Man biosynthesis, Fru-6P => GDP-Man (M01000)
